# Microbial metabolism in diverse environments - Aneurinibacillus sp. Ricciae_BoGa-3
KEGG pathway aneu01120
Organism: Aneurinibacillus sp. Ricciae_BoGa-3 (Prokaryotes > Bacteria > Bacilli > Aneurinibacillus)
Projected from a reference pathway through KEGG orthologs, so not all of it need apply to this organism.
Only part of this genome's gene assignments is listed here.
Class: Pathway map

## Pentose phosphate pathway, non-oxidative phase, fructose-6P => ribose-5P (module M00007, complete in this genome)
Step 1: D-Fructose 6-phosphate + D-Glyceraldehyde 3-phosphate <=> D-Erythrose 4-phosphate + D-Xylulose 5-phosphate (R01067, EC 2.2.1.1). Catalysed by transketolase: tkt (PP175_07615), tkt (PP175_11930).
Step 2: D-Erythrose 4-phosphate + D-Fructose 6-phosphate <=> Sedoheptulose 7-phosphate + D-Glyceraldehyde 3-phosphate. Sedoheptulose 7-phosphate + D-Glyceraldehyde 3-phosphate <=> D-Erythrose 4-phosphate + D-Fructose 6-phosphate (R08575, EC 2.2.1.2). Catalysed by transaldolase: fsa (PP175_07625), fsa (PP175_24335).
Step 3: Sedoheptulose 7-phosphate + D-Glyceraldehyde 3-phosphate <=> D-Ribose 5-phosphate + D-Xylulose 5-phosphate (R01641, EC 2.2.1.1). Catalysed by transketolase: tkt.
Step 4: D-Xylulose 5-phosphate <=> D-Ribulose 5-phosphate. D-Ribulose 5-phosphate <=> D-Xylulose 5-phosphate (R01529, EC 5.1.3.1). Catalysed by ribulose-phosphate 3-epimerase: rpe (PP175_16650).
Step 5: D-Ribulose 5-phosphate <=> D-Ribose 5-phosphate. D-Ribose 5-phosphate <=> D-Ribulose 5-phosphate (R01056, EC 5.3.1.6). Catalysed by ribose 5-phosphate isomerase A: rpiA (PP175_07605); ribose 5-phosphate isomerase B: rpiB (PP175_24245).

## Formaldehyde assimilation, ribulose monophosphate pathway (module M00345, complete in this genome)
Step 1: D-Ribulose 5-phosphate + Formaldehyde <=> D-arabino-Hex-3-ulose 6-phosphate (R05338, EC 4.1.2.43). Catalysed by 3-hexulose-6-phosphate synthase: hxlA (PP175_13575).
Step 2: D-arabino-Hex-3-ulose 6-phosphate <=> D-Fructose 6-phosphate (R05339, EC 5.3.1.27). Catalysed by 6-phospho-3-hexuloisomerase: hxlB (PP175_13580).
Step 3: D-Fructose 6-phosphate <=> D-Fructose 1,6-bisphosphate. ATP + D-Fructose 6-phosphate <=> ADP + D-Fructose 1,6-bisphosphate (R00756, EC 2.7.1.11). Catalysed by 6-phosphofructokinase 1: pfkA (PP175_08090).
Step 4: D-Fructose 1,6-bisphosphate <=> D-Glyceraldehyde 3-phosphate. D-Fructose 1,6-bisphosphate <=> Glycerone phosphate + D-Glyceraldehyde 3-phosphate (R01068, EC 4.1.2.13). Catalysed by fructose-bisphosphate aldolase, class II: fba (PP175_24340).

## Assimilatory sulfate reduction, sulfate => H2S (module M00176, complete in this genome)
Step 1: Sulfate <=> Adenylyl sulfate. ATP + Sulfate <=> Diphosphate + Adenylyl sulfate (R00529, EC 2.7.7.4). Catalysed by sulfate adenylyltransferase: sat (PP175_05005).
Step 2: Adenylyl sulfate <=> 3'-Phosphoadenylyl sulfate. ATP + Adenylyl sulfate <=> ADP + 3'-Phosphoadenylyl sulfate (R00509, EC 2.7.1.25). Catalysed by adenylylsulfate kinase: cysC (PP175_05010).
Step 3: 3'-Phosphoadenylyl sulfate <=> Sulfite. Reaction R02021.
Step 4: Sulfite <=> Hydrogen sulfide. Hydrogen sulfide + 3 NADP+ + 3 H2O <=> Sulfite + 3 NADPH + 3 H+ (R00858, EC 1.8.1.2). Catalysed by sulfite reductase (NADPH) hemoprotein beta-component: cysI (PP175_12455).

## Assimilatory nitrate reduction, nitrate => ammonia (module M00531, complete in this genome)
Step 1: Nitrate <=> Nitrite. Nitrite + Acceptor + H2O <=> Nitrate + Reduced acceptor (R00798, EC 1.7.99.-). Catalysed by assimilatory nitrate reductase catalytic subunit: PP175_06675.
Step 2: Nitrite <=> Ammonia. Ammonia + 3 NAD+ + 2 H2O <=> Nitrite + 3 NADH + 3 H+ (R00787, EC 1.7.1.4). Catalysed by nitrite reductase [NAD(P)H] small subunit: nirD (PP175_04575), nirD (PP175_06670); nitrite reductase [NAD(P)H] large subunit: nirB (PP175_04570), nirB (PP175_06665). Alternatively: Ammonia + 3 NADP+ + 2 H2O <=> Nitrite + 3 NADPH + 3 H+ (R00789, EC 1.7.1.4). Catalysed by nitrite reductase [NAD(P)H] small subunit: nirD; nitrite reductase [NAD(P)H] large subunit: nirB.

## Reductive citrate cycle (Arnon-Buchanan cycle) (module M00173, partly present)
Step 1: Acetyl-CoA <=> Pyruvate. 2 Reduced ferredoxin + Acetyl-CoA + CO2 + 2 H+ <=> 2 Oxidized ferredoxin + Pyruvate + CoA (R01196, EC 1.2.7.11). Catalysed by 2-oxoglutarate/2-oxoacid ferredoxin oxidoreductase subunit beta: PP175_09685.
Step 2: Pyruvate <=> Phosphoenolpyruvate. ATP + Pyruvate + Orthophosphate <=> AMP + Phosphoenolpyruvate + Diphosphate (R00206, EC 2.7.9.1). Catalysed by pyruvate, orthophosphate dikinase: ppdK (PP175_09575).
Step 3: Phosphoenolpyruvate <=> Oxaloacetate. Reaction R00345.
Alternative to steps 2-3: Pyruvate <=> Oxaloacetate. ATP + Pyruvate + HCO3- <=> ADP + Orthophosphate + Oxaloacetate (R00344, EC 6.4.1.1). Catalysed by pyruvate carboxylase: pyc (PP175_07895).
Step 4: Oxaloacetate <=> (S)-Malate. (S)-Malate + NAD+ <=> Oxaloacetate + NADH + H+ (R00342, EC 1.1.1.37). Catalysed by malate dehydrogenase: mdh (PP175_06095), mdh (PP175_14215).
Step 5: (S)-Malate <=> Fumarate. (S)-Malate <=> Fumarate + H2O (R01082, EC 4.2.1.2). Catalysed by fumarate hydratase subunit alpha: PP175_10800.
Step 6: Fumarate <=> Succinate. Quinone + Succinate <=> Hydroquinone + Fumarate (R02164, EC 1.3.5.1). Catalysed by succinate dehydrogenase flavoprotein subunit: sdhA (PP175_10790), sdhA (PP175_20595); succinate dehydrogenase iron-sulfur subunit: sdhB (PP175_10795), sdhB (PP175_20590).
Step 7: Succinate <=> Succinyl-CoA. ATP + Succinate + CoA <=> ADP + Orthophosphate + Succinyl-CoA (R00405, EC 6.2.1.5). Catalysed by succinyl-CoA synthetase alpha subunit: sucD (PP175_15935); succinyl-CoA synthetase beta subunit: sucC (PP175_15940).
Step 8: Succinyl-CoA <=> 2-Oxoglutarate. 2 Reduced ferredoxin + Succinyl-CoA + CO2 + 2 H+ <=> 2 Oxidized ferredoxin + 2-Oxoglutarate + CoA (R01197, EC 1.2.7.11, 1.2.7.3). Catalysed by 2-oxoglutarate/2-oxoacid ferredoxin oxidoreductase subunit beta: PP175_09685.
Step 9: 2-Oxoglutarate <=> Isocitrate. Isocitrate + NADP+ <=> 2-Oxoglutarate + CO2 + NADPH + H+ (R00267, EC 1.1.1.42). Catalysed by isocitrate dehydrogenase: icd (PP175_06090).
Step 10: Isocitrate <=> cis-Aconitate. Isocitrate <=> cis-Aconitate + H2O (R01900, EC 4.2.1.3). Catalysed by aconitate hydratase A / 2-methylisocitrate dehydratase: acnA (PP175_22230), acnA (PP175_22460).
Step 11: cis-Aconitate <=> Citrate. Citrate <=> cis-Aconitate + H2O (R01325, EC 4.2.1.3). Catalysed by aconitate hydratase A / 2-methylisocitrate dehydratase: acnA.
Step 12: Citrate <=> (3S)-Citryl-CoA. Reaction R01322.
Step 13: (3S)-Citryl-CoA <=> Oxaloacetate + Acetyl-CoA. Reaction R00354.

## Reductive pentose phosphate cycle (Calvin cycle) (module M00165, partly present)
Step 1: CO2 + D-Ribulose 1,5-bisphosphate <=> 3-Phospho-D-glycerate. Reaction R00024.
Step 2: 3-Phospho-D-glycerate <=> 3-Phospho-D-glyceroyl phosphate. Reaction R01512.
Step 3: 3-Phospho-D-glyceroyl phosphate <=> D-Glyceraldehyde 3-phosphate. D-Glyceraldehyde 3-phosphate + Orthophosphate + NAD+ <=> 3-Phospho-D-glyceroyl phosphate + NADH + H+ (R01061, EC 1.2.1.12). Catalysed by glyceraldehyde 3-phosphate dehydrogenase (phosphorylating): gap (PP175_22910).
Step 4: D-Glyceraldehyde 3-phosphate <=> Glycerone phosphate (R01015, EC 5.3.1.1). Catalysed by triosephosphate isomerase (TIM): tpiA (PP175_22900).
Step 5: D-Glyceraldehyde 3-phosphate + Glycerone phosphate <=> D-Fructose 1,6-bisphosphate. Reaction R01068 (fba), as in step 4 of module M00345.
Step 6: D-Fructose 1,6-bisphosphate <=> D-Fructose 6-phosphate. D-Fructose 1,6-bisphosphate + H2O <=> D-Fructose 6-phosphate + Orthophosphate (R00762, EC 3.1.3.11). Catalysed by fructose-1,6-bisphosphatase II: glpX (PP175_07595), glpX (PP175_24325).
Step 7: D-Fructose 6-phosphate + D-Glyceraldehyde 3-phosphate <=> D-Erythrose 4-phosphate + D-Xylulose 5-phosphate. Reaction R01067 (tkt), as in step 1 of module M00007.
Step 8: D-Erythrose 4-phosphate + Glycerone phosphate <=> Sedoheptulose 1,7-bisphosphate. Sedoheptulose 1,7-bisphosphate <=> Glycerone phosphate + D-Erythrose 4-phosphate (R01829, EC 4.1.2.13). Catalysed by fructose-bisphosphate aldolase, class II: fba.
Step 9: From the product of step 7: D-Erythrose 4-phosphate + D-Fructose 6-phosphate <=> Sedoheptulose 7-phosphate + D-Glyceraldehyde 3-phosphate. Reaction R08575 (fsa), as in step 2 of module M00007.
Step 10: From the product of step 8: Sedoheptulose 1,7-bisphosphate <=> Sedoheptulose 7-phosphate. Reaction R01845.
Step 11: Sedoheptulose 7-phosphate + D-Glyceraldehyde 3-phosphate <=> D-Ribose 5-phosphate + D-Xylulose 5-phosphate. Reaction R01641 (tkt), as in step 3 of module M00007.
Step 12: D-Ribose 5-phosphate <=> D-Ribulose 5-phosphate. Reaction R01056 (rpiA, rpiB), as in step 5 of module M00007.
Step 13: From the product of step 11: D-Xylulose 5-phosphate <=> D-Ribulose 5-phosphate. Reaction R01529 (rpe), as in step 4 of module M00007.
Step 14: D-Ribulose 5-phosphate <=> D-Ribulose 1,5-bisphosphate. Reaction R01523.

## Pentose phosphate pathway (Pentose phosphate cycle) (module M00004, partly present)
Step 1: beta-D-Glucose 6-phosphate <=> D-Glucono-1,5-lactone 6-phosphate. beta-D-Glucose 6-phosphate + NADP+ <=> D-Glucono-1,5-lactone 6-phosphate + NADPH + H+ (R02736, EC 1.1.1.363, 1.1.1.49). Catalysed by glucose-6-phosphate 1-dehydrogenase: zwf (PP175_07610), zwf (PP175_14935). Alternatively: beta-D-Glucose 6-phosphate + NAD+ <=> D-Glucono-1,5-lactone 6-phosphate + NADH + H+ (R10907, EC 1.1.1.363). Catalysed by glucose-6-phosphate 1-dehydrogenase: zwf.
Step 2: D-Glucono-1,5-lactone 6-phosphate <=> 6-Phospho-D-gluconate. Reaction R02035.
Step 3: 6-Phospho-D-gluconate <=> D-Ribulose 5-phosphate. 6-Phospho-D-gluconate + NADP+ <=> D-Ribulose 5-phosphate + CO2 + NADPH + H+ (R01528, EC 1.1.1.44). Catalysed by 6-phosphogluconate dehydrogenase: gndA (PP175_04350), gnd (PP175_07620), gnd (PP175_09985). Alternatively: 6-Phospho-D-gluconate + NAD+ <=> D-Ribulose 5-phosphate + CO2 + NADH + H+ (R10221, EC 1.1.1.343). Catalysed by 6-phosphogluconate dehydrogenase: gndA, gnd.
Step 4: D-Ribulose 5-phosphate <=> D-Xylulose 5-phosphate. Reaction R01529 (rpe), as in step 4 of module M00007.
Step 5: From the product of step 3: D-Ribulose 5-phosphate <=> D-Ribose 5-phosphate. Reaction R01056 (rpiA, rpiB), as in step 5 of module M00007.
Step 6: D-Ribose 5-phosphate + D-Xylulose 5-phosphate <=> Sedoheptulose 7-phosphate + D-Glyceraldehyde 3-phosphate. Reaction R01641 (tkt), as in step 3 of module M00007.
Step 7: Sedoheptulose 7-phosphate + D-Glyceraldehyde 3-phosphate <=> D-Erythrose 4-phosphate + D-Fructose 6-phosphate. Reaction R08575 (fsa), as in step 2 of module M00007.
Step 8: D-Erythrose 4-phosphate + D-Xylulose 5-phosphate <=> D-Fructose 6-phosphate + D-Glyceraldehyde 3-phosphate. Reaction R01067 (tkt), as in step 1 of module M00007.
Step 9: D-Fructose 6-phosphate <=> alpha-D-Glucose 6-phosphate. Reaction R13199.
Step 10: alpha-D-Glucose 6-phosphate <=> beta-D-Glucose 6-phosphate. Reaction R02739.

## Further reactions
Acetyl-CoA <=> Malonyl-CoA. ATP + Acetyl-CoA + HCO3- <=> ADP + Orthophosphate + Malonyl-CoA (R00742, EC 6.4.1.2). Catalysed by acetyl-CoA carboxylase biotin carboxyl carrier protein: PP175_19020.
Acetoacetyl-CoA <=> Acetyl-CoA. 2 Acetyl-CoA <=> CoA + Acetoacetyl-CoA (R00238, EC 2.3.1.9). Catalysed by acetyl-CoA C-acetyltransferase: PP175_13425, PP175_24215.
2-Hydroxymuconate <=> gamma-Oxalocrotonate (R03966, EC 5.3.2.6). Catalysed by 4-oxalocrotonate tautomerase: PP175_12700.
4-Hydroxy-2-oxopentanoate <=> Pyruvate + Acetaldehyde. Acetaldehyde + Pyruvate <=> 4-Hydroxy-2-oxopentanoate (R00750, EC 4.1.3.39). Catalysed by 4-hydroxy 2-oxovalerate aldolase: dmpG (PP175_14125).
2-Hydroxy-5-methyl-cis,cis-muconate <=> 2-Oxo-5-methyl-cis-muconate (R05389, EC 5.3.2.6). Catalysed by 4-oxalocrotonate tautomerase: PP175_12700.
Acetoacetyl-CoA <=> (R)-3-Hydroxybutanoyl-CoA. (R)-3-Hydroxybutanoyl-CoA + NADP+ <=> Acetoacetyl-CoA + NADPH + H+ (R01977, EC 1.1.1.36). Catalysed by acetoacetyl-CoA reductase: phbB (PP175_07725).
Oxaloacetate + Acetyl-CoA <=> Citrate. Citrate + CoA <=> Acetyl-CoA + H2O + Oxaloacetate (R00351, EC 2.3.3.5). Catalysed by 2-methylcitrate synthase: citZ (PP175_06085).
Isocitrate <=> Oxalosuccinate. Isocitrate + NADP+ <=> Oxalosuccinate + NADPH + H+ (R01899, EC 1.1.1.42). Catalysed by isocitrate dehydrogenase: icd.
Oxalosuccinate <=> 2-Oxoglutarate. Oxalosuccinate <=> 2-Oxoglutarate + CO2 (R00268, EC 1.1.1.42). Catalysed by isocitrate dehydrogenase: icd.
5-Aminopentanoate <=> 5-Oxopentanoate. 5-Aminopentanoate + 2-Oxoglutarate <=> 5-Oxopentanoate + L-Glutamate (R02274, EC 2.6.1.48). Catalysed by 4-aminobutyrate aminotransferase / (S)-3-amino-2-methylpropionate transaminase / 5-aminovalerate transaminase: gabT (PP175_04965), gabT (PP175_19035).
(S)-2-Hydroxyglutarate <=> 2-Oxoglutarate. (S)-2-Hydroxyglutarate + Quinone <=> 2-Oxoglutarate + Hydroquinone (R12217, EC 1.1.5.13). Catalysed by (S)-2-hydroxyglutarate dehydrogenase: lhgO (PP175_04785).
2-Phospho-D-glycerate <=> Phosphoenolpyruvate. 2-Phospho-D-glycerate <=> Phosphoenolpyruvate + H2O (R00658, EC 4.2.1.11). Catalysed by enolase 1/2/3: eno (PP175_22890).
2-(1,2-Epoxy-1,2-dihydrophenyl)acetyl-CoA <=> 2-Oxepin-2(3H)-ylideneacetyl-CoA (R09837, EC 5.3.3.18). Catalysed by 2-(1,2-epoxy-1,2-dihydrophenyl)acetyl-CoA isomerase: PP175_10880.
3-Oxo-5,6-dehydrosuberyl-CoA <=> 5-Carboxy-2-pentenoyl-CoA. 3-Oxo-5,6-dehydrosuberyl-CoA + CoA <=> 5-Carboxy-2-pentenoyl-CoA + Acetyl-CoA (R09839, EC 2.3.1.223). Catalysed by 2-(1,2-epoxy-1,2-dihydrophenyl)acetyl-CoA isomerase: PP175_10880.
(3S)-3-Hydroxyadipyl-CoA <=> 3-Oxoadipyl-CoA. (3S)-3-Hydroxyadipyl-CoA + NAD+ <=> 3-Oxoadipyl-CoA + NADH + H+ (R06941, EC 1.1.1.157). Catalysed by 3-hydroxybutyryl-CoA dehydrogenase: PP175_24380.
10-Formyltetrahydrofolate <=> 5,10-Methenyltetrahydrofolate. 5,10-Methenyltetrahydrofolate + H2O <=> 10-Formyltetrahydrofolate + H+ (R01655, EC 3.5.4.9). Catalysed by methylenetetrahydrofolate dehydrogenase (NADP+) / methenyltetrahydrofolate cyclohydrolase: folD (PP175_02225), folD (PP175_12320), folD (PP175_17240).
5,10-Methenyltetrahydrofolate <=> 5,10-Methylenetetrahydrofolate. 5,10-Methylenetetrahydrofolate + NADP+ <=> 5,10-Methenyltetrahydrofolate + NADPH (R01220, EC 1.5.1.5). Catalysed by methylenetetrahydrofolate dehydrogenase (NADP+) / methenyltetrahydrofolate cyclohydrolase: folD.
(2R)-O-Phospho-3-sulfolactate <=> (2R)-3-Sulfolactate. (2R)-O-Phospho-3-sulfolactate + H2O <=> (2R)-3-Sulfolactate + Orthophosphate (R05789, EC 3.1.3.71). Catalysed by 2-phosphosulfolactate phosphatase: PP175_24480.
(2R)-3-Sulfolactate <=> 3-Sulfopyruvate. (2R)-3-Sulfolactate + NAD+ <=> 3-Sulfopyruvate + NADH + H+ (R07136, EC 1.1.1.37). Catalysed by malate dehydrogenase: mdh.
D-Galactonate <=> 2-Dehydro-3-deoxy-D-galactonate. D-Galactonate <=> 2-Dehydro-3-deoxy-D-galactonate + H2O (R03033, EC 4.2.1.6). Catalysed by galactonate dehydratase: dgoD (PP175_17785).
Oxaloacetate <=> Phosphoenolpyruvate. ATP + Oxaloacetate <=> ADP + Phosphoenolpyruvate + CO2 (R00341, EC 4.1.1.49). Catalysed by phosphoenolpyruvate carboxykinase (ATP): pckA (PP175_06595).
3,4-Dihydroxyphthalate <=> 3,4-Dihydroxybenzoate. 3,4-Dihydroxyphthalate <=> 3,4-Dihydroxybenzoate + CO2 (R01634, EC 4.1.1.69). Catalysed by 3,4-dihydroxyphthalate decarboxylase: PP175_12735.
(Z)-But-2-ene-1,2,3-tricarboxylate <=> (2S,3R)-3-Hydroxybutane-1,2,3-tricarboxylate. (2S,3R)-3-Hydroxybutane-1,2,3-tricarboxylate <=> (Z)-But-2-ene-1,2,3-tricarboxylate + H2O (R04425, EC 4.2.1.99). Catalysed by aconitate hydratase A / 2-methylisocitrate dehydratase: acnA.
Succinate <=> Succinyl-CoA. Succinyl-CoA + Acetate <=> Acetyl-CoA + Succinate (R10343, EC 2.8.3.18). Catalysed by succinyl-CoA:acetate CoA-transferase: PP175_15280.
(S)-Malate <=> Glyoxylate. (S)-Malate + CoA <=> Acetyl-CoA + H2O + Glyoxylate (R00472, EC 2.3.3.9). Catalysed by malate synthase: aceB (PP175_04320).
Pyruvate <=> Phosphoenolpyruvate. ATP + Pyruvate <=> ADP + Phosphoenolpyruvate (R00200, EC 2.7.1.40). Catalysed by pyruvate kinase: pyk (PP175_06060).
Phosphoenolpyruvate <=> 3-Phosphonopyruvate (R00661, EC 5.4.2.9). Catalysed by phosphoenolpyruvate phosphomutase: aepX (PP175_10605), aepX (PP175_13695).
3-Phosphonopyruvate <=> Phosphonoacetaldehyde. 3-Phosphonopyruvate <=> Phosphonoacetaldehyde + CO2 (R04053, EC 4.1.1.82). Catalysed by phosphonopyruvate decarboxylase: aepY (PP175_10610), aepY (PP175_13690).
Pyruvate <=> Acetyl-CoA. Pyruvate + CoA + NAD+ <=> Acetyl-CoA + CO2 + NADH + H+ (R00209, EC 1.2.1.104). Catalysed by pyruvate dehydrogenase E1 component subunit alpha: pdhA (PP175_19695); dihydrolipoyl dehydrogenase: lpdA (PP175_08500), lpdA (PP175_12390), lpdA (PP175_19680).
(S)-3-Hydroxybutanoyl-CoA <=> Acetoacetyl-CoA. (S)-3-Hydroxybutanoyl-CoA + NADP+ <=> Acetoacetyl-CoA + NADPH + H+ (R01976, EC 1.1.1.157). Catalysed by 3-hydroxybutyryl-CoA dehydrogenase: PP175_24380.
Adipyl-CoA <=> 5-Carboxy-2-pentenoyl-CoA. Adipyl-CoA + FAD <=> 5-Carboxy-2-pentenoyl-CoA + FADH2 (R06943, EC 1.3.99.-). Catalysed by acyl-CoA dehydrogenase: PP175_13430.
2-Oxoglutarate <=> Succinyl-CoA. 2-Oxoglutarate + CoA + NAD+ <=> Succinyl-CoA + CO2 + NADH + H+ (R08549, EC 1.2.1.105). Catalysed by dihydrolipoyl dehydrogenase: lpdA; 2-oxoglutarate dehydrogenase E2 component (dihydrolipoamide succinyltransferase): odhB (PP175_24920).
4-Aminobutanoate <=> Succinate semialdehyde. 4-Aminobutanoate + 2-Oxoglutarate <=> Succinate semialdehyde + L-Glutamate (R01648, EC 2.6.1.19). Catalysed by 4-aminobutyrate aminotransferase / (S)-3-amino-2-methylpropionate transaminase / 5-aminovalerate transaminase: gabT.
L-Glutamyl-tRNA(Glu) <=> (S)-4-Amino-5-oxopentanoate. L-Glutamyl-tRNA(Glu) + NADPH + H+ <=> (S)-4-Amino-5-oxopentanoate + tRNA(Glu) + NADP+ (R04109, EC 1.2.1.70). Catalysed by glutamyl-tRNA reductase: hemA (PP175_20415).
5-Aminolevulinate <=> Porphobilinogen. 2 5-Aminolevulinate <=> Porphobilinogen + 2 H2O (R00036, EC 4.2.1.24). Catalysed by porphobilinogen synthase: hemB (PP175_20395).
Porphobilinogen <=> Hydroxymethylbilane. 4 Porphobilinogen + H2O <=> Hydroxymethylbilane + 4 Ammonia (R00084, EC 2.5.1.61). Catalysed by hydroxymethylbilane synthase: hemC (PP175_20405).
Uroporphyrinogen III <=> Precorrin 2. 2 S-Adenosyl-L-methionine + Uroporphyrinogen III <=> 2 S-Adenosyl-L-homocysteine + Precorrin 2 (R03194, EC 2.1.1.107). Catalysed by uroporphyrin-III C-methyltransferase: cobA (PP175_11485).
Isocitrate <=> Glyoxylate. Isocitrate <=> Succinate + Glyoxylate (R00479, EC 4.1.3.1). Catalysed by isocitrate/methylisocitrate lyase: aceA (PP175_04325).
3-Phospho-D-glycerate <=> 3-Phosphonooxypyruvate. 3-Phospho-D-glycerate + NAD+ <=> 3-Phosphonooxypyruvate + NADH + H+ (R01513, EC 1.1.1.95). Catalysed by D-3-phosphoglycerate dehydrogenase / 2-oxoglutarate reductase: PP175_17795.
L-Serine <=> O-Acetyl-L-serine. L-Serine + Acetyl-CoA <=> O-Acetyl-L-serine + CoA (R00586, EC 2.3.1.30). Catalysed by serine O-acetyltransferase: cysE (PP175_01035).
Hydrogen sulfide + O-Acetyl-L-serine <=> Acetate + L-Cysteine. O-Acetyl-L-serine + Hydrogen sulfide <=> L-Cysteine + Acetate (R00897, EC 2.5.1.47). Catalysed by cysteine synthase: cysK (PP175_00880), cysK (PP175_04185), cysK (PP175_09945).
2-Phospho-D-glycerate <=> 3-Phospho-D-glycerate (R01518, EC 5.4.2.12). Catalysed by 2,3-bisphosphoglycerate-independent phosphoglycerate mutase: gpmI (PP175_22895).
Homogentisate <=> 4-Maleylacetoacetate. Homogentisate + Oxygen <=> 4-Maleylacetoacetate (R02519, EC 1.13.11.5). Catalysed by homogentisate 1,2-dioxygenase: PP175_01265.
Formate <=> CO2. Formate + NAD+ <=> H+ + CO2 + NADH (R00519, EC 1.17.1.9). Catalysed by formate dehydrogenase major subunit: fdhF (PP175_04725), fdhF (PP175_05865).
D-Gluconic acid <=> 6-Phospho-D-gluconate. ATP + D-Gluconic acid <=> ADP + 6-Phospho-D-gluconate (R01737, EC 2.7.1.12). Catalysed by gluconokinase: gntK (PP175_07640).
L-Aspartate 4-semialdehyde <=> (2S,4S)-4-Hydroxy-2,3,4,5-tetrahydrodipicolinate. L-Aspartate 4-semialdehyde + Pyruvate <=> (2S,4S)-4-Hydroxy-2,3,4,5-tetrahydrodipicolinate + H2O (R10147, EC 4.3.3.7). Catalysed by 4-hydroxy-tetrahydrodipicolinate synthase: dapA (PP175_15565).
Urea <=> HCO3- + Ammonia. Urea + 2 H2O <=> HCO3- + 2 Ammonia (R13420, EC 3.5.1.5). Catalysed by urease subunit alpha: ureC (PP175_21165).
(S)-Allantoin <=> (R)(-)-Allantoin (R03925, EC 5.1.99.3). Catalysed by allantoin racemase: PP175_04025, PP175_14355.
Acrylic acid <=> Propenoyl-CoA. Acetyl-CoA + Acrylic acid <=> Acetate + Propenoyl-CoA (R05509, EC 2.8.3.12). Catalysed by glutaconate CoA-transferase, subunit B: PP175_10215.
Acrylic acid <=> Acrylamide. Acrylic acid + Ammonia <=> Acrylamide + H2O (R05551, EC 3.5.1.4). Catalysed by amidase: PP175_06810, PP175_22730.
Acrylamide <=> Acrylonitrile. Acrylamide <=> Acrylonitrile + H2O (R05379, EC 4.2.1.84). Catalysed by nitrile hydratase subunit alpha: nthA (PP175_06790); nitrile hydratase subunit beta: nthB (PP175_06785).
O-Succinyl-L-homoserine + Hydrogen sulfide <=> L-Homocysteine + Succinate (R01288, EC 2.5.1.48). Catalysed by cystathionine gamma-synthase: PP175_11410.
D-Glucose 1-phosphate <=> UDP-glucose. UTP + D-Glucose 1-phosphate <=> Diphosphate + UDP-glucose (R00289, EC 2.7.7.9). Catalysed by UTP--glucose-1-phosphate uridylyltransferase: galU (PP175_06765), galU (PP175_23895).
UDP-glucose <=> UDP-glucuronate. UDP-glucose + H2O + 2 NAD+ <=> UDP-glucuronate + 2 NADH + 2 H+ (R00286, EC 1.1.1.22). Catalysed by UDPglucose 6-dehydrogenase: PP175_00665.
D-Fructose 1-phosphate <=> Glycerone phosphate. D-Fructose 1-phosphate <=> Glycerone phosphate + D-Glyceraldehyde (R02568, EC 4.1.2.13). Catalysed by fructose-bisphosphate aldolase, class II: fba.
alpha-D-Glucose <=> beta-D-Glucose (R01602, EC 5.1.3.3). Catalysed by aldose 1-epimerase: PP175_10920.
2,4,6/3,5-Pentahydroxycyclohexanone <=> 3D-3,5/4-Trihydroxycyclohexane-1,2-dione. 2,4,6/3,5-Pentahydroxycyclohexanone <=> 3D-3,5/4-Trihydroxycyclohexane-1,2-dione + H2O (R02782, EC 4.2.1.44). Catalysed by inosose dehydratase: PP175_11355.
2-Deoxy-5-keto-D-gluconic acid <=> 2-Deoxy-5-keto-D-gluconic acid 6-phosphate. 2-Deoxy-5-keto-D-gluconic acid + ATP <=> 2-Deoxy-5-keto-D-gluconic acid 6-phosphate + ADP (R05661, EC 2.7.1.92). Catalysed by 5-dehydro-2-deoxygluconokinase: iolC (PP175_11170).
2-Deoxy-5-keto-D-gluconic acid 6-phosphate <=> Glycerone phosphate. 2-Deoxy-5-keto-D-gluconic acid 6-phosphate <=> 3-Oxopropanoate + Glycerone phosphate (R05378, EC 4.1.2.29). Catalysed by 6-phospho-5-dehydro-2-deoxy-D-gluconate aldolase: fba (PP175_11205).
L-Homoserine <=> O-Phospho-L-homoserine. ATP + L-Homoserine <=> ADP + O-Phospho-L-homoserine (R01771, EC 2.7.1.39). Catalysed by homoserine kinase: thrB (PP175_20190).
O-Phospho-L-homoserine <=> L-Threonine. O-Phospho-L-homoserine + H2O <=> L-Threonine + Orthophosphate (R01466, EC 4.2.3.1). Catalysed by threonine synthase: thrC (PP175_20195).
L-Threonine <=> Glycine. L-Threonine <=> Glycine + Acetaldehyde (R00751, EC 4.1.2.48). Catalysed by threonine aldolase: ltaE (PP175_07005).
L-Homoserine <=> L-Aspartate 4-semialdehyde. L-Homoserine + NAD+ <=> L-Aspartate 4-semialdehyde + NADH + H+ (R01773, EC 1.1.1.3). Catalysed by homoserine dehydrogenase: PP175_13560.
L-Homoserine <=> L-Aspartate 4-semialdehyde. L-Homoserine + NADP+ <=> L-Aspartate 4-semialdehyde + NADPH + H+ (R01775, EC 1.1.1.3). Catalysed by homoserine dehydrogenase: PP175_13560.
LL-2,6-Diaminoheptanedioate <=> meso-2,6-Diaminoheptanedioate (R02735, EC 5.1.1.7). Catalysed by diaminopimelate epimerase: dapF (PP175_16720).
meso-2,6-Diaminoheptanedioate <=> L-Lysine. meso-2,6-Diaminoheptanedioate <=> L-Lysine + CO2 (R00451, EC 4.1.1.20). Catalysed by diaminopimelate decarboxylase: lysA (PP175_08895).
D-Allose 6-phosphate <=> D-Allulose 6-phosphate (R09030, EC 5.3.1.6). Catalysed by ribose 5-phosphate isomerase B: rpiB.
3-Hydroxy-3-(4-methylpent-3-en-1-yl)glutaryl-CoA <=> 7-Methyl-3-oxo-6-octenoyl-CoA. 3-Hydroxy-3-(4-methylpent-3-en-1-yl)glutaryl-CoA <=> 7-Methyl-3-oxo-6-octenoyl-CoA + Acetate (R08090, EC 4.1.3.4). Catalysed by hydroxymethylglutaryl-CoA lyase: PP175_04525.
O-Phospho-L-serine <=> 3-Phosphonooxypyruvate. O-Phospho-L-serine + 2-Oxoglutarate <=> 3-Phosphonooxypyruvate + L-Glutamate (R04173, EC 2.6.1.52). Catalysed by phosphoserine aminotransferase: serC (PP175_09950).
2,3,4,5-Tetrahydrodipicolinate <=> (2S,4S)-4-Hydroxy-2,3,4,5-tetrahydrodipicolinate. 2,3,4,5-Tetrahydrodipicolinate + NAD+ + H2O <=> (2S,4S)-4-Hydroxy-2,3,4,5-tetrahydrodipicolinate + NADH + H+ (R04198, EC 1.17.1.8). Catalysed by 4-hydroxy-tetrahydrodipicolinate reductase: dapB (PP175_09430).
2,3,4,5-Tetrahydrodipicolinate <=> (2S,4S)-4-Hydroxy-2,3,4,5-tetrahydrodipicolinate. 2,3,4,5-Tetrahydrodipicolinate + NADP+ + H2O <=> (2S,4S)-4-Hydroxy-2,3,4,5-tetrahydrodipicolinate + NADPH + H+ (R04199, EC 1.17.1.8). Catalysed by 4-hydroxy-tetrahydrodipicolinate reductase: dapB.
Phenylacetonitrile <=> 2-Phenylacetamide. Phenylacetonitrile + H2O <=> 2-Phenylacetamide (R07854, EC 4.2.1.84). Catalysed by nitrile hydratase subunit alpha: nthA; nitrile hydratase subunit beta: nthB.
2-Phenylacetamide <=> Phenylacetic acid. 2-Phenylacetamide + H2O <=> Phenylacetic acid + Ammonia (R02540, EC 3.5.1.4). Catalysed by amidase: PP175_06810, PP175_22730.
Bromoxynil <=> 3,5-Dibromo-4-hydroxybenzamide. Bromoxynil + H2O <=> 3,5-Dibromo-4-hydroxybenzamide (R07780, EC 4.2.1.84). Catalysed by nitrile hydratase subunit alpha: nthA; nitrile hydratase subunit beta: nthB.
3-Hydroxy-5-oxohexanoate <=> 3-Hydroxy-5-oxohexanoyl-CoA. 3-Hydroxy-5-oxohexanoate + Acetyl-CoA <=> 3-Hydroxy-5-oxohexanoyl-CoA + Acetate (R07832, EC 2.8.3.8). Catalysed by acetate CoA/acetoacetate CoA-transferase beta subunit: PP175_02830.
Benzonitrile <=> Benzamide. Benzonitrile + H2O <=> Benzamide (R05596, EC 4.2.1.84). Catalysed by nitrile hydratase subunit alpha: nthA; nitrile hydratase subunit beta: nthB.
Benzamide <=> Benzoate. Benzamide + H2O <=> Benzoate + Ammonia (R05590, EC 3.5.1.4). Catalysed by amidase: PP175_06810, PP175_22730.
Methanesulfonic acid <=> Sulfite. Methanesulfonic acid + Reduced FMN + Oxygen <=> FMN + Sulfite + H2O + Formaldehyde (R10206, EC 1.14.14.34, 1.14.14.5). Catalysed by FMN reductase: ssuE (PP175_22590); alkanesulfonate monooxygenase: ssuD (PP175_22580).

## Modules complete in this genome
Formaldehyde assimilation, ribulose monophosphate pathway (M00345)
Pentose phosphate pathway, non-oxidative phase, fructose-6P => ribose-5P (M00007)
Assimilatory sulfate reduction, sulfate => H2S (M00176)
Assimilatory nitrate reduction, nitrate => ammonia (M00531)
Pentose phosphate pathway, archaea, fructose-6P => ribose-5P (M00580)
